Aminobenzoate degradation in Gardnerella vaginalis
Subsystem of 2702.329 (emmamglass/Gardnerella_Pangenome), a genome-scale metabolic model of Gardnerella vaginalis. It holds 4 reactions and 5 genes.
The model file names no subsystems; reactions are grouped by the subsystem or pathway that their identifiers have in BiGG, VMH, KEGG or MetaCyc, so a group may be only a fragment of its pathway.
Gene identifiers with a prefix, such as lagg:B0E33_10030, appear to be sequence matches in KEGG and can belong to other species.

1. Acylamide aminohydrolase (rxn03869_c), EC 3.5.1.4
   Benzamide + H2O → NH3 + Benzoate  (cytosol)
   Genes: lagg:B0E33_10030 or vei:Veis_0353

2. vanillin:NAD oxidoreductase (rxn03969_c), EC 1.2.1.67
   Vanillin + H2O + NAD ⇌ Vanillate + NADH + 2 H+  (cytosol)
   Genes: pstg:E8M01_18255 or phr:C6569_00880

3. nitrosobenzene:NADP+ oxidoreductase (rxn31962_c), EC 1.7.1.-
   Nitrobenzol + NADPH + H+ ⇌ Nitrosobenzene + H2O + NADP  (cytosol)
   Genes: ag:AAK26512

4. hydroxylaminobenzene:NADP+ oxidoreductase (rxn32220_c), EC 1.7.1.-
   NADPH + H+ + Nitrosobenzene ⇌ N-Hydroxyarylamine + NADP  (cytosol)
   Genes: ag:AAK26512